De Novo Triacylglycerol Biosynthesis TG(18:0/18:1(11Z)/24:0) (SMP0074592, PW075608)

Organism: Bos taurus
Category: Metabolic

Description:
A triglyceride (TG, triacylglycerol, TAG, or triacylglyceride) is an ester derived from glycerol and three fatty acids. Triglycerides are the main constituents of body fat in humans and other animals, as well as vegetable fat. They are also present in the blood to enable the bidirectional transference of adipose fat and blood glucose from the liver, and are a major component of human skin oils (Wikipedia). De novo biosynthesis of triglycerides is also known as the phosphatidic acid pathway, and it is mainly associated with the liver and adipose tissue. All membrane-localized enzymes are coloured dark green in the image. First, dihydroxyacetone phosphate (or glycerone phosphate) from glycolysis is used by the cytosolic enzyme glycerol-3-phosphate dehydrogenase [NAD(+)] to synthesize sn-glycerol 3-phosphate. Second, the mitochondrial outer membrane enzyme glycerol-3-phosphate acyltransferase esterifies an acyl-group to the sn-1 position of sn-glycerol 3-phosphate to form 1-acyl-sn-glycerol 3-phosphate (lysophosphatidic acid or LPA). The next three steps are localized to the endoplasmic reticulum membrane. The enzyme 1-acyl-sn-glycerol-3-phosphate acyltransferase converts LPA into phosphatidic acid (1,2-diacyl-sn-glycerol 3-phosphate) by esterifying an acyl-group to the sn-2 position of the glycerol backbone. Next, magnesium-dependent phosphatidate phosphatase catalyzes the conversion of phosphatidic acid into diacylglycerol. Last, the enzyme diacylglycerol O-acyltransferase synthesizes triacylglycerol from diacylglycerol and a fatty acyl-CoA.

Proteins:
Glycerol-3-phosphate dehydrogenase [NAD(+)], cytoplasmic (GPD1, Q5EA88); Dihydroxyacetone phosphate acyltransferase (GNPAT, A4IF87); Lipin 1 (LPIN1, E1BPE8); Diacylglycerol O-acyltransferase 1 (DGAT1, Q8MK44); 1-acyl-sn-glycerol-3-phosphate acyltransferase alpha (AGPAT1, Q95JH2)

Metabolites:
Coenzyme A; DG(18:0/18:1(11Z)/0:0); Dihydroxyacetone phosphate; Glycerol 3-phosphate; Hydrogen Ion; LPA(18:0/0:0); NAD; NADH; PA(18:0/18:1(11Z)); Phosphate; Stearoyl-CoA; TG(18:0/18:1(11Z)/24:0); Tetracosanoyl-CoA; Water; cis-Vaccenoyl-CoA

Steps:
1. NADH + Dihydroxyacetone phosphate + Hydrogen Ion => NAD + Glycerol 3-phosphate; catalysed by Glycerol-3-phosphate dehydrogenase [NAD(+)], cytoplasmic (GPD1)
2. Stearoyl-CoA + Glycerol 3-phosphate => Coenzyme A + LPA(18:0/0:0); catalysed by Dihydroxyacetone phosphate acyltransferase (GNPAT)
3. Transport: LPA(18:0/0:0) [Mitochondrial Outer Membrane] => LPA(18:0/0:0) [Endoplasmic Reticulum Membrane]
4. LPA(18:0/0:0) + cis-Vaccenoyl-CoA => Coenzyme A + PA(18:0/18:1(11Z)); catalysed by 1-acyl-sn-glycerol-3-phosphate acyltransferase alpha (AGPAT1)
5. Water + PA(18:0/18:1(11Z)) => DG(18:0/18:1(11Z)/0:0) + Phosphate; catalysed by Lipin 1 (LPIN1)
6. Tetracosanoyl-CoA + DG(18:0/18:1(11Z)/0:0) => Coenzyme A + TG(18:0/18:1(11Z)/24:0); catalysed by Diacylglycerol O-acyltransferase 1 (DGAT1)

Linked pathways:
Glycolysis via Dihydroxyacetone phosphate